One subsystem of Path2Models BMID000000141988, a genome-scale metabolic model of Variovorax paradoxus (strain EPS): 24 reactions and 42 genes.
The model assigns no subsystems; reactions are grouped by the KEGG pathway of their KEGG reaction, so a group may be only a fragment of its pathway. Arrows are two-way because the pipeline did not curate directions.

- H2O + citraconate(2-) <-> D-erythro-3-methylmalate(2-) in the intracellular. R03898 (EC 4.2.1.35), encoded by Varpa_0822 or Varpa_0823 or Varpa_1566 or Varpa_1567 or Varpa_4884 or Varpa_4885.
- NADH(2-) + CO(2) + 2-oxobutanoate <-> D-erythro-3-methylmalate(2-) + NAD(+) in the intracellular. (2R,3S)-3-methylmalate:NAD+ oxidoreductase (EC 1.1.1.85, 1.1.1.n5), encoded by Varpa_1565 or Varpa_4883.
- H(+) + NADH(2-) + (2S)-2-isopropyl-3-oxosuccinate(2-) <-> NAD(+) + (2R,3S)-3-isopropylmalate(2-) in the intracellular. 3-Isopropylmalate:NAD+ oxidoreductase (EC 1.1.1.85), encoded by Varpa_1565 or Varpa_4883 or MetaCyc_GHGJ_1578_MONOMER or MetaCyc_GHGJ_4935_MONOMER.
- (2R,3S)-3-isopropylmalate(2-) <-> 2-isopropylmaleate(2-) + H2O in the intracellular. 3-Isopropylmalate hydro-lyase (EC 4.2.1.33), encoded by Varpa_0822 or Varpa_0823 or Varpa_1566 or Varpa_1567 or Varpa_4884 or Varpa_4885 or MetaCyc_GHGJ_834_MONOMER or MetaCyc_GHGJ_1579_MONOMER or MetaCyc_GHGJ_1580_MONOMER or MetaCyc_GHGJ_4936_MONOMER or MetaCyc_GHGJ_4937_MONOMER.
- (2S)-2-isopropylmalate(2-) <-> 2-isopropylmaleate(2-) + H2O in the intracellular. 2-Isopropylmalate hydro-lyase (EC 4.2.1.33), encoded by Varpa_0822 or Varpa_0823 or Varpa_1566 or Varpa_1567 or Varpa_4884 or Varpa_4885 or MetaCyc_GHGJ_834_MONOMER or MetaCyc_GHGJ_1579_MONOMER or MetaCyc_GHGJ_1580_MONOMER or MetaCyc_GHGJ_4936_MONOMER or MetaCyc_GHGJ_4937_MONOMER.
- H(+) + NADH(2-) + NH4(+) + 4-methyl-2-oxopentanoate <-> L-leucine zwitterion + H2O + NAD(+) in the intracellular. L-leucine:NAD+ oxidoreductase (deaminating) (EC 1.4.1.9), encoded by Varpa_0259.
- 4-methyl-2-oxopentanoate + L-glutamate <-> L-leucine zwitterion + 2-oxoglutarate in the intracellular. L-Leucine:2-oxoglutarate aminotransferase (EC 2.6.1.42, 2.6.1.6, 2.6.1.67), encoded by Varpa_0259 or MetaCyc_GHGJ_265_MONOMER.
- 3-methyl-2-oxobutanoate + L-glutamate <-> L-valine zwitterion + 2-oxoglutarate in the intracellular. L-Valine:2-oxoglutarate aminotransferase (EC 2.6.1.42, 2.6.1.6), encoded by Varpa_0259 or Varpa_2092 or MetaCyc_GHGJ_265_MONOMER.
- 2-oxoglutarate + L-isoleucine zwitterion <-> (S)-3-methyl-2-oxovalerate + L-glutamate in the intracellular. L-Isoleucine:2-oxoglutarate aminotransferase (EC 2.6.1.42, 2.6.1.67), encoded by Varpa_0259 or MetaCyc_GHGJ_265_MONOMER.
- H2O + (S)-3-methyl-2-oxovalerate <-> (2R,3R)-2,3-dihydroxy-3-methylpentanoate in the intracellular. (R)-2,3-Dihydroxy-3-methylpentanoate hydro-lyase (EC 4.2.1.9), encoded by Varpa_3401 or Varpa_4263 or Varpa_5381 or MetaCyc_GHGJ_1132_MONOMER or MetaCyc_GHGJ_3432_MONOMER or MetaCyc_GHGJ_4302_MONOMER or MetaCyc_GHGJ_5439_MONOMER.
- H(+) + (R)-3-hydroxy-3-methyl-2-oxopentanoate + NADPH <-> (2R,3R)-2,3-dihydroxy-3-methylpentanoate + NADP(+) in the intracellular. (R)-2,3-Dihydroxy-3-methylpentanoate:NADP+ oxidoreductase (isomerizing) (EC 1.1.1.86), encoded by Varpa_2554.
- H(+) + 3-hydroxy-3-methyl-2-oxobutanoate + NADPH <-> NADP(+) + 2,3-dihydroxy-3-methylbutanoate in the intracellular. (R)-2,3-Dihydroxy-3-methylbutanoate:NADP+ oxidoreductase (isomerizing) (EC 1.1.1.86), encoded by Varpa_2554.
- 2,3-dihydroxy-3-methylbutanoate <-> H2O + 3-methyl-2-oxobutanoate in the intracellular. 2,3-Dihydroxy-3-methylbutanoate hydro-lyase (EC 4.2.1.9), encoded by Varpa_3401 or Varpa_4263 or Varpa_5381 or MetaCyc_GHGJ_1132_MONOMER or MetaCyc_GHGJ_3432_MONOMER or MetaCyc_GHGJ_4302_MONOMER or MetaCyc_GHGJ_5439_MONOMER.
- H2O + acetyl-CoA(4-) + 3-methyl-2-oxobutanoate <-> H(+) + CoA + (2S)-2-isopropylmalate(2-) in the intracellular. acetyl-CoA:3-methyl-2-oxobutanoate C-acetyltransferase (thioester-hydrolysing, carboxymethyl-forming) (EC 2.3.3.13, 4.1.3.12), encoded by Varpa_2556 or Varpa_2557 or MetaCyc_GHGJ_2581_MONOMER or MetaCyc_GHGJ_2580_MONOMER.
- 3-methyl-2-oxobutanoate + L-alanine zwitterion <-> L-valine zwitterion + pyruvate in the intracellular. L-Valine:pyruvate aminotransferase (EC 2.6.1.66), encoded by Varpa_2092 or Varpa_0259.
- H(+) + 2-oxobutanoate + pyruvate <-> (S)-2-hydroxy-2-ethyl-3-oxobutanoate + CO(2) in the intracellular. pyruvate:2-oxobutanoate acetaldehydetransferase (decarboxylating) (EC 2.2.1.6, 4.1.3.18), encoded by Varpa_0327 or Varpa_2551 or Varpa_2552 or Varpa_3779 or Varpa_3955 or MetaCyc_GHGJ_2576_MONOMER.
- (S)-2-hydroxy-2-ethyl-3-oxobutanoate <-> (R)-3-hydroxy-3-methyl-2-oxopentanoate in the intracellular. (S)-2-Aceto-2-hydroxybutanoate:NADP+ oxidoreductase (isomerizing) (EC 1.1.1.86, 5.4.99.3), encoded by Varpa_2554.
- H(+) + 2 pyruvate <-> CO(2) + 2-acetyllactate in the intracellular. pyruvate:pyruvate acetaldehydetransferase (decarboxylating) (EC 2.2.1.6, 4.1.3.18), encoded by Varpa_0327 or Varpa_2551 or Varpa_2552 or Varpa_3779 or Varpa_3955 or MetaCyc_GHGJ_2576_MONOMER.
- 3-hydroxy-3-methyl-2-oxobutanoate <-> 2-acetyllactate in the intracellular. 2-Acetolactate methylmutase (EC 1.1.1.86, 5.4.99.3), encoded by Varpa_2554.
- H(+) + (2S)-2-isopropyl-3-oxosuccinate(2-) <-> CO(2) + 4-methyl-2-oxopentanoate in the intracellular. R01652 (EC 1.1.1.85), encoded by Varpa_1565 or Varpa_4883.
- H(+) + NADH(2-) + NH4(+) + 3-methyl-2-oxobutanoate <-> L-valine zwitterion + H2O + NAD(+) in the intracellular. L-Valine:NAD+ oxidoreductase(deaminating) (EC 1.4.1.23, 1.4.1.9), encoded by Varpa_0259 or Varpa_2092.
- H2O + L-isoleucine zwitterion + NAD(+) <-> H(+) + NADH(2-) + NH4(+) + (S)-3-methyl-2-oxovalerate in the intracellular. L-Isoleucine:NAD+ oxidoreductase(deaminating) (EC 1.4.1.9), encoded by Varpa_0259.
- NH4(+) + 2-oxobutanoate <-> L-threonine zwitterion in the intracellular. L-threonine ammonia-lyase (2-oxobutanoate-forming) (EC 4.3.1.19), encoded by Varpa_0174 or Varpa_0758 or Varpa_1166 or Varpa_3984 or Varpa_4692 or MetaCyc_GHGJ_180_MONOMER.
- H2O + citraconate(2-) <-> D-citramalate(2-) in the intracellular. (R)-2-Methylmalate hydro-lyase (EC 4.2.1.35), encoded by Varpa_0822 or Varpa_0823 or Varpa_1566 or Varpa_1567 or Varpa_4884 or Varpa_4885.

Genes: Varpa_0174, Varpa_0758, Varpa_1166, Varpa_3984, Varpa_4692, MetaCyc_GHGJ_180_MONOMER, Varpa_0259, Varpa_2092, MetaCyc_GHGJ_265_MONOMER, Varpa_0822, Varpa_0823, Varpa_1566, Varpa_1567, Varpa_4884, Varpa_4885, Varpa_1565, Varpa_4883, Varpa_2554, MetaCyc_GHGJ_834_MONOMER, MetaCyc_GHGJ_1579_MONOMER, MetaCyc_GHGJ_1580_MONOMER, MetaCyc_GHGJ_4936_MONOMER, MetaCyc_GHGJ_4937_MONOMER, MetaCyc_GHGJ_1578_MONOMER, MetaCyc_GHGJ_4935_MONOMER, Varpa_2556, Varpa_2557, MetaCyc_GHGJ_2581_MONOMER, MetaCyc_GHGJ_2580_MONOMER, Varpa_3401, Varpa_4263, Varpa_5381, MetaCyc_GHGJ_1132_MONOMER, MetaCyc_GHGJ_3432_MONOMER, MetaCyc_GHGJ_4302_MONOMER, MetaCyc_GHGJ_5439_MONOMER, Varpa_0327, Varpa_2551, Varpa_2552, Varpa_3779, Varpa_3955, MetaCyc_GHGJ_2576_MONOMER

Subsystem: Valine, leucine and isoleucine biosynthesis